Folate metabolism in Salmonella enterica subsp enterica serovar Gallinarum str 287 91
Subsystem of AGORA2 Salmonella enterica subsp enterica serovar Gallinarum str 287 91, a genome-scale metabolic model of Salmonella enterica subsp enterica serovar Gallinarum str 287 91, version 2.01. It holds 28 reactions and 30 genes.

1. 4-amino-4-deoxychorismate synthase (ADCS), EC 2.6.1.85
   chorismate + L-glutamine => 4-amino-4-deoxychorismate + L-glutamate  (cytosol)
   Genes: 550538.5.1382_22.peg or 550538.5.4217_21.peg
   MetaNetX MNXR30623

2. 4-aminobenzoate synthase (ADCL), EC 4.1.3.38
   4-amino-4-deoxychorismate => 4-Aminobenzoate + H+ + Pyruvate  (cytosol)
   Genes: 550538.5.2050.peg
   MetaNetX MNXR467

3. dihydropteroate synthase (DHPS), EC 2.5.1.15
   2-Amino-4-hydroxy-6-hydroxymethyl-7,8-dihydropteridine + 4-Aminobenzoate => Dihydropteroate + H2O  (cytosol)
   Genes: (WP_000764713.1 or SG_RS16035) or WP_000445198.1
   MetaNetX MNXR1587

4. dihydrofolate synthase (DHFS), EC 6.3.2.12
   ATP + Dihydropteroate + L-glutamate => ADP + 7,8-Dihydrofolate + H+ + phosphate  (cytosol)
   Genes: 550538.5.2539_11_19.peg
   MetaNetX MNXR32670

5. dihydrofolate reductase (DHFOR2), EC 1.5.1.3
   7,8-Dihydrofolate + NADP+ <=> Folate + NADPH  (cytosol)
   Genes: WP_000624379.1 or SG_RS00440
   MetaNetX MNXR2269

6. Dihydrofolate Reductase (DHFR), EC 1.5.1.3
   7,8-Dihydrofolate + H+ + NADPH <=> NADP+ + 5,6,7,8-Tetrahydrofolate  (cytosol)
   Genes: 550538.5.96_12.peg
   Rhea 15012; KEGG R00939; MetaNetX MNXR97401

7. 5-Formyltetrahydrofolate:L-glutamate N-formiminotransferase (5MTHFGLUNFT)
   5-formyltetrahydrofolate(2-) + L-glutamate <=> H+ + N-Formyl-L-glutamate + 5,6,7,8-Tetrahydrofolate  (cytosol)
   Genes: SG_RS20370 or WP_001285172.1

8. TetrahydrofolateL-glutamate gamma-ligase (ADP-forming) (FPGS_tm), EC 6.3.2.17
   ATP + L-glutamate + 5,6,7,8-Tetrahydrofolate => ADP + H+ + phosphate + Tetrahydrofolyl-[Glu](2)  (cytosol)
   Genes: 550538.5.2539_11_19.peg
   MetaNetX MNXR82872

9. Glutamate formiminotransferase (EC 2.1.2.5) @ Glutamate formyltransferase (GLUFORT)
   5-Formiminotetrahydrofolate + L-glutamate <=> N-Formimidoyl-L-glutamate + H+ + 5,6,7,8-Tetrahydrofolate  (cytosol)
   Genes: WP_001285172.1 or SG_RS20370
   MetaNetX MNXR32839

10. Glycine Cleavage System (GLYCL), EC 2.1.2.10
   Glycine + NAD+ + 5,6,7,8-Tetrahydrofolate => CO2 + 5,10-Methylenetetrahydrofolate + NADH + Ammonium  (cytosol)
   Genes: WP_000972965.1 or (WP_001028585.1 or SG_RS12740)
   MetaNetX MNXR83036

11. methylenetetrahydrofolate reductase NADPH2 (METFR), EC 1.5.1.20
   5-Methyltetrahydrofolate + NADP+ <=> 2 H+ + 5,10-Methylenetetrahydrofolate + NADPH  (cytosol)
   Genes: SG_RS16695 or WP_000007505.1
   MetaNetX MNXR3645

12. Methylenetetrahydrofolate Dehydrogenase (NADP) (MTHFD), EC 1.5.1.5
   5,10-Methylenetetrahydrofolate + NADP+ <=> 5,10-Methenyltetrahydrofolate + NADPH  (cytosol)
   Genes: SG_RS02765 and SG_RS02765
   Rhea 22815; KEGG R01220; MetaNetX MNXR101749

13. aminomethyltransferase (FOMETR)
   5-formyltetrahydrofolate(2-) + H+ <=> H2O + 5,10-Methenyltetrahydrofolate  (cytosol)
   Genes: WP_001028585.1 or SG_RS12740
   MetaNetX MNXR2272

14. Methenyltetrahydrofolate Cyclohydrolase (MTHFC), EC 3.5.4.9
   H2O + 5,10-Methenyltetrahydrofolate <=> 10-Formyltetrahydrofolate + H+  (cytosol)
   Genes: SG_RS02765 and SG_RS02765
   Rhea 23703; KEGG R01655; MetaNetX MNXR101748

15. Folylpolyglutamate Synthetase (10Fthf) (FPGS7), EC 6.3.2.17
   10-Formyltetrahydrofolate + ATP + 4 L-glutamate => 10-formyltetrahydrofolate-[Glu](5) + ADP + 3 H2O + H+ + phosphate  (cytosol)
   Genes: SG_RS12040 and SG_RS12040
   MetaNetX MNXR81305

16. formyltetrahydrofolate deformylase (FTHFD), EC 3.5.1.10
   10-Formyltetrahydrofolate + H2O => Formate + H+ + 5,6,7,8-Tetrahydrofolate  (cytosol)
   Genes: WP_001191156.1 or SG_RS06900
   MetaNetX MNXR2317

17. rxn03005 (THFHL)
   N2-Formyl-N1-(5-phospho-D-ribosyl)glycinamide + 2 H+ + 5,6,7,8-Tetrahydrofolate <=> N1-(5-Phospho-D-ribosyl)glycinamide + H2O + 5,10-Methenyltetrahydrofolate  (cytosol)
   Genes: SG_RS12740 or WP_001028585.1

18. dihydropteroate synthase (FOLD3), EC 2.5.1.15
   2-Amino-4-hydroxy-6-hydroxymethyl-7,8-dihydropteridine diphosphate + 4-Aminobenzoate => Dihydropteroate + Diphosphate  (cytosol)
   Genes: 550538.5.3378.peg
   MetaNetX MNXR69004

19. Meso-diaminopimelate D-dehydrogenase (DAPMDH), EC 1.4.1.16
   meso-2,6-Diaminoheptanedioate + H2O + NADP+ <=> H+ + L-2-Amino-6-oxopimelate + NADPH + Ammonium  (cytosol)
   Genes: 550538.5.2533.peg or 550538.5.3094.peg
   MetaNetX MNXR93769

20. Dihydroneopterin triphosphate pyrophosphatase (DNTPPA), EC 3.6.1.-
   7,8-dihydroneopterin 3-triphosphate(4-) + H2O => Dihydroneopterin monophosphate + H+ + Diphosphate  (cytosol)
   MetaNetX MNXR1717

21. Dihydroneopterin monophosphate dephosphorylase (DNMPPA), EC 3.6.1.-
   Dihydroneopterin monophosphate + H2O => Dihydroneopterin + phosphate  (cytosol)
   MetaNetX MNXR1716

22. dihydroneopterin aldolase (DHNPA), EC 4.1.2.25
   Dihydroneopterin => 2-Amino-4-hydroxy-6-hydroxymethyl-7,8-dihydropteridine + glycolaldehyde  (cytosol)
   Genes: 550538.5.3293_7.peg
   MetaNetX MNXR1567

23. 2-amino-4-hydroxy-6-hydroxymethyldihydropteridine diphosphokinase (HPPK), EC 2.7.6.3
   2-Amino-4-hydroxy-6-hydroxymethyl-7,8-dihydropteridine + ATP => 2-Amino-4-hydroxy-6-hydroxymethyl-7,8-dihydropteridine diphosphate + AMP + H+  (cytosol)
   Genes: 550538.5.204.peg
   MetaNetX MNXR55638

24. 5-Formethyltetrahydrofolate Cyclo-Ligase (FTHFCL), EC 6.3.3.2
   5-formyltetrahydrofolate(2-) + ATP => ADP + 5,10-Methenyltetrahydrofolate + phosphate  (cytosol)
   Genes: (SG_RS14875 or WP_001574944.1) or WP_001263747.1
   Rhea 10491; KEGG R02301; MetaNetX MNXR99668

25. GTP 7, 8-8, 9-Dihydrolase (r0120), EC 3.5.4.16
   GTP + H2O => Formamidopyrimidine nucleoside triphosphate  (cytosol)
   Genes: SG_RS11220
   MetaNetX MNXR2834

26. Formamidopyrimidine Nucleoside Triphosphate 7, 8-8, 9-Dihydrolase (r0775), EC 3.5.4.16
   Formamidopyrimidine nucleoside triphosphate + H2O => 2,5-Diaminopyrimidine nucleoside triphosphate + Formate + H+  (cytosol)
   Genes: SG_RS11220
   MetaNetX MNXR85297

27. GTP 7, 8-8, 9-Dihydrolase (r0777), EC 3.5.4.16
   2,5-Diaminopyrimidine nucleoside triphosphate => 2,5-Diamino-6-(5-triphosphoryl-3,4-trihydroxy-2-oxopentyl)- amino-4-oxopyrimidine  (cytosol)
   Genes: SG_RS11220
   MetaNetX MNXR74388

28. 2-Amino-4-Hydroxy-6- (Erythro-1, 2, 3-Trihydroxypropyl) Dihydropteridine Triphosphate 7, 8-8, 9-Dihydrolase (r0708), EC 3.5.4.16
   7,8-dihydroneopterin 3-triphosphate(4-) + H2O => 2,5-Diamino-6-(5-triphosphoryl-3,4-trihydroxy-2-oxopentyl)- amino-4-oxopyrimidine  (cytosol)
   Genes: SG_RS11220
   MetaNetX MNXR74304